One subsystem of Gordonibacter_pamelaeae_7_10_1_bT_DSM_19378 (opencobra/cobratoolbox), a genome-scale metabolic model of Gordonibacter pamelaeae: 12 reactions and 10 genes.

- ATP + 5-Phospho-alpha-D-ribose 1-diphosphate -> Diphosphate + 1-(5-Phosphoribosyl)-ATP in the cytosol. ATP phosphoribosyltransferase (EC 2.4.2.17), encoded by 657308.3.peg.2642.
- Water + 1-(5-Phosphoribosyl)-ATP -> proton + Diphosphate + 1-(5-Phosphoribosyl)-AMP in the cytosol. phosphoribosyl-ATP pyrophosphatase (EC 3.6.1.31), encoded by (657308.3.peg.1391 and 657308.3.peg.2635) or 657308.3.peg.2635.
- Water + 1-(5-Phosphoribosyl)-AMP -> 1-(5-Phosphoribosyl)-5-[(5-phosphoribosylamino)methylideneamino]imidazole-4-carboxamide in the cytosol. phosphoribosyl-AMP cyclohydrolase (EC 3.5.4.19), encoded by (657308.3.peg.1391 and 657308.3.peg.2635) or 657308.3.peg.2635.
- 1-(5-Phosphoribosyl)-5-[(5-phosphoribosylamino)methylideneamino]imidazole-4-carboxamide <-> 5-[(5-phospho-1-deoxyribulos-1-ylamino)methylideneamino]-1-(5-phosphoribosyl)imidazole-4-carboxamide in the cytosol. 1-(5-phosphoribosyl)-5-[(5-phosphoribosylamino)methylideneamino)imidazole-4-carboxamide isomerase (EC 5.3.1.16), encoded by 657308.3.peg.2638.
- L-glutamine + 5-[(5-phospho-1-deoxyribulos-1-ylamino)methylideneamino]-1-(5-phosphoribosyl)imidazole-4-carboxamide -> proton + L-glutamate(1-) + 5-Amino-1-(5-Phospho-D-ribosyl)imidazole-4-carboxamide + D-erythro-1-(Imidazol-4-yl)glycerol 3-phosphate in the cytosol. Imidazole-glycerol-3-phosphate synthase (EC 2.4.2.-, 4.1.3.-, 4.3.2.), no gene assigned.
- D-erythro-1-(Imidazol-4-yl)glycerol 3-phosphate -> Water + 3-(Imidazol-4-yl)-2-oxopropyl phosphate in the cytosol. imidazoleglycerol-phosphate dehydratase (EC 4.2.1.19), encoded by 657308.3.peg.2639.
- 2-Oxoglutarate + L-Histidinol phosphate <-> L-glutamate(1-) + 3-(Imidazol-4-yl)-2-oxopropyl phosphate in the cytosol. Histidinol-phosphate aminotransferase (EC 2.6.1.9), encoded by 657308.3.peg.2640.
- Water + L-Histidinol phosphate -> hydrogenphosphate + L-Histidinol in the cytosol. histidinol-phosphatase (EC 3.1.3.15), encoded by 657308.3.peg.202.
- Water + 2 Nicotinamide adenine dinucleotide + L-Histidinol -> 3 proton + 2 Nicotinamide adenine dinucleotide - reduced + L-histidine in the cytosol. histidinol dehydrogenase (EC 1.1.1.23), encoded by 657308.3.peg.2641.
- Nicotinamide adenine dinucleotide + L-Histidinol <-> proton + Nicotinamide adenine dinucleotide - reduced + L-Histidinal in the cytosol. L-histidinol:NAD+ oxidoreductase, encoded by 657308.3.peg.2641.
- Water + Nicotinamide adenine dinucleotide + L-Histidinal -> 2 proton + Nicotinamide adenine dinucleotide - reduced + L-histidine in the cytosol. L-histidinal:NAD+ oxidoreductase, encoded by 657308.3.peg.2641.
- Water + Nicotinamide adenine dinucleotide + imidazole-4-acetaldehyde -> 2 proton + Nicotinamide adenine dinucleotide - reduced + imidazol-4-ylacetate in the cytosol. Imidazole acetaldeyde dehydrogenase (EC 1.2.1.3), encoded by 657308.3.peg.358 or 657308.3.peg.461.

Genes: 657308.3.peg.2642, 657308.3.peg.2641, 657308.3.peg.202, 657308.3.peg.2640, 657308.3.peg.2639, 657308.3.peg.358, 657308.3.peg.461, 657308.3.peg.1391, 657308.3.peg.2635, 657308.3.peg.2638

Subsystem: Histidine metabolism